One subsystem of The Consensus Genome-Scale Metabolic Model of Yeast (hongzhonglu/digital_cell_course), a genome-scale metabolic model of Saccharomyces cerevisiae S288C: 13 reactions.

1. H2O transport, cytoplasm-vacuolar membrane
   H2O [cytoplasm] ⇌ H2O [vacuolar membrane]

2. H+ transport, cytoplasm-vacuolar membrane
   H+ [cytoplasm] ⇌ H+ [vacuolar membrane]

3. ATP transport, cytoplasm-vacuolar membrane
   ATP [cytoplasm] ⇌ ATP [vacuolar membrane]

4. ADP transport, cytoplasm-vacuolar membrane
   ADP [cytoplasm] ⇌ ADP [vacuolar membrane]

5. carbon dioxide transport, cytoplasm-vacuolar membrane
   CO2 [cytoplasm] ⇌ CO2 [vacuolar membrane]

6. 1-phosphatidyl-1D-myo-inositol 3,5-bisphosphate (1-16:0, 2-16:1) transport, vacuolar membrane-cytoplasm
   1-phosphatidyl-1D-myo-inositol 3,5-bisphosphate (1-16:0, 2-16:1) [vacuolar membrane] ⇌ 1-phosphatidyl-1D-myo-inositol 3,5-bisphosphate (1-16:0, 2-16:1) [cytoplasm]

7. 1-phosphatidyl-1D-myo-inositol 3,5-bisphosphate (1-16:1, 2-16:1) transport, vacuolar membrane-cytoplasm
   1-phosphatidyl-1D-myo-inositol 3,5-bisphosphate (1-16:1, 2-16:1) [vacuolar membrane] ⇌ 1-phosphatidyl-1D-myo-inositol 3,5-bisphosphate (1-16:1, 2-16:1) [cytoplasm]

8. 1-phosphatidyl-1D-myo-inositol 3,5-bisphosphate (1-18:0, 2-16:1) transport, vacuolar membrane-cytoplasm
   1-phosphatidyl-1D-myo-inositol 3,5-bisphosphate (1-18:0, 2-16:1) [vacuolar membrane] ⇌ 1-phosphatidyl-1D-myo-inositol 3,5-bisphosphate (1-18:0, 2-16:1) [cytoplasm]

9. 1-phosphatidyl-1D-myo-inositol 3,5-bisphosphate (1-18:1, 2-16:1) transport, vacuolar membrane-cytoplasm
   1-phosphatidyl-1D-myo-inositol 3,5-bisphosphate (1-18:1, 2-16:1) [vacuolar membrane] ⇌ 1-phosphatidyl-1D-myo-inositol 3,5-bisphosphate (1-18:1, 2-16:1) [cytoplasm]

10. 1-phosphatidyl-1D-myo-inositol 3,5-bisphosphate (1-16:0, 2-18:1) transport, vacuolar membrane-cytoplasm
   1-phosphatidyl-1D-myo-inositol 3,5-bisphosphate (1-16:0, 2-18:1) [vacuolar membrane] ⇌ 1-phosphatidyl-1D-myo-inositol 3,5-bisphosphate (1-16:0, 2-18:1) [cytoplasm]

11. 1-phosphatidyl-1D-myo-inositol 3,5-bisphosphate (1-16:1, 2-18:1) transport, vacuolar membrane-cytoplasm
   1-phosphatidyl-1D-myo-inositol 3,5-bisphosphate (1-16:1, 2-18:1) [vacuolar membrane] ⇌ 1-phosphatidyl-1D-myo-inositol 3,5-bisphosphate (1-16:1, 2-18:1) [cytoplasm]

12. 1-phosphatidyl-1D-myo-inositol 3,5-bisphosphate (1-18:0, 2-18:1) transport, vacuolar membrane-cytoplasm
   1-phosphatidyl-1D-myo-inositol 3,5-bisphosphate (1-18:0, 2-18:1) [vacuolar membrane] ⇌ 1-phosphatidyl-1D-myo-inositol 3,5-bisphosphate (1-18:0, 2-18:1) [cytoplasm]

13. 1-phosphatidyl-1D-myo-inositol 3,5-bisphosphate (1-18:1, 2-18:1) transport, vacuolar membrane-cytoplasm
   1-phosphatidyl-1D-myo-inositol 3,5-bisphosphate (1-18:1, 2-18:1) [vacuolar membrane] ⇌ 1-phosphatidyl-1D-myo-inositol 3,5-bisphosphate (1-18:1, 2-18:1) [cytoplasm]

Subsystem: Transport [c, vm]